# Biosynthesis of nucleotide sugars - Sugiyamaella lignohabitans
KEGG pathway slb01250
Organism: Sugiyamaella lignohabitans (Eukaryotes > Fungi > Ascomycetes > Dipodascomycetes)
The steps and any description are KEGG's general ones. This genome's genes are matched to them by orthology.
Class: Pathway map

## UDP-GlcNAc biosynthesis, eukaryotes, Fru-6P => UDP-GlcNAc (module M00892, complete in this genome)
1) D-Fructose 6-phosphate => D-Glucosamine 6-phosphate. L-Glutamine + D-Fructose 6-phosphate <=> L-Glutamate + D-Glucosamine 6-phosphate (R00768, EC 2.6.1.16). Catalysed by glutamine---fructose-6-phosphate transaminase (isomerizing): GFA1 (AWJ20_207).
2) D-Glucosamine 6-phosphate => N-Acetyl-D-glucosamine 6-phosphate. Acetyl-CoA + D-Glucosamine 6-phosphate <=> CoA + N-Acetyl-D-glucosamine 6-phosphate (R02058, EC 2.3.1.4). Catalysed by glucosamine-phosphate N-acetyltransferase: GNA1 (AWJ20_1892).
3) N-Acetyl-D-glucosamine 6-phosphate <=> N-Acetyl-alpha-D-glucosamine 1-phosphate (R08193, EC 5.4.2.3). Catalysed by phosphoacetylglucosamine mutase: PCM1 (AWJ20_2779).
4) N-Acetyl-alpha-D-glucosamine 1-phosphate => UDP-N-acetyl-alpha-D-glucosamine. UTP + N-Acetyl-alpha-D-glucosamine 1-phosphate <=> Diphosphate + UDP-N-acetyl-alpha-D-glucosamine (R00416, EC 2.7.7.23). Catalysed by UDP-N-acetylglucosamine/UDP-N-acetylgalactosamine diphosphorylase: QRI1 (AWJ20_1812).

## UDP-Glc biosynthesis, Glc => UDP-Glc (module M00549, complete in this genome)
1) alpha-D-Glucose => alpha-D-Glucose 6-phosphate. ATP + alpha-D-Glucose <=> ADP + alpha-D-Glucose 6-phosphate (R01786, EC 2.7.1.1). Catalysed by hexokinase: HXK2 (AWJ20_2590), GLK1 (AWJ20_361), HXK2 (AWJ20_4024).
2) alpha-D-Glucose 6-phosphate => D-Glucose 1-phosphate. D-Glucose 1-phosphate <=> alpha-D-Glucose 6-phosphate (R00959, EC 5.4.2.2). Catalysed by phosphoglucomutase: PRM15 (AWJ20_2402), PGM2 (AWJ20_4844).
3) D-Glucose 1-phosphate => UDP-glucose. UTP + D-Glucose 1-phosphate <=> Diphosphate + UDP-glucose (R00289, EC 2.7.7.9). Catalysed by UTP--glucose-1-phosphate uridylyltransferase: UGP1 (AWJ20_1132).

## GDP-Man biosynthesis, Man => GDP-Man (module M01015, complete in this genome)
1) D-Mannose => D-Mannose 6-phosphate. ATP + D-Mannose <=> ADP + D-Mannose 6-phosphate (R01326, EC 2.7.1.1). Catalysed by hexokinase: HXK2, GLK1.
2) D-Mannose 6-phosphate <=> D-Mannose 1-phosphate (R01818, EC 5.4.2.8). Catalysed by phosphomannomutase: SEC53 (AWJ20_1952).
3) D-Mannose 1-phosphate => GDP-mannose. GTP + D-Mannose 1-phosphate <=> Diphosphate + GDP-mannose (R00885, EC 2.7.7.13). Catalysed by mannose-1-phosphate guanylyltransferase: PSA1 (AWJ20_3303), PSA1 (AWJ20_4060).

## UDP-Gal biosynthesis, Gal => UDP-Gal (module M00554, complete in this genome)
1) alpha-D-Galactose => alpha-D-Galactose 1-phosphate. ATP + alpha-D-Galactose <=> ADP + alpha-D-Galactose 1-phosphate (R01092, EC 2.7.1.6). Catalysed by galactokinase: GAL3 (AWJ20_557).
2) alpha-D-Galactose 1-phosphate => UDP-alpha-D-galactose. UDP-glucose + alpha-D-Galactose 1-phosphate <=> D-Glucose 1-phosphate + UDP-alpha-D-galactose (R00955, EC 2.7.7.12). Catalysed by UDPglucose--hexose-1-phosphate uridylyltransferase: GAL7 (AWJ20_4846).

## Further reactions
D-Fructose 6-phosphate <=> D-Mannose 6-phosphate. D-Mannose 6-phosphate <=> D-Fructose 6-phosphate (R00772, EC 5.3.1.8). Catalysed by mannose-6-phosphate isomerase: PMI40 (AWJ20_1851).
N-Acetyl-alpha-D-galactosamine 1-phosphate => UDP-N-acetyl-D-galactosamine. UTP + N-Acetyl-alpha-D-galactosamine 1-phosphate <=> Diphosphate + UDP-N-acetyl-D-galactosamine (R10183, EC 2.7.7.83). Catalysed by UDP-N-acetylglucosamine/UDP-N-acetylgalactosamine diphosphorylase: QRI1.
UDP-glucose <=> UDP-alpha-D-galactose (R00291, EC 5.1.3.2). Catalysed by UDP-glucose 4-epimerase: GAL10 (AWJ20_4339).
alpha-D-Glucose 6-phosphate <=> D-Fructose 6-phosphate (R13199, EC 5.3.1.9). Catalysed by glucose-6-phosphate isomerase: PGI1 (AWJ20_119).
D-Fructose => D-Fructose 6-phosphate. ATP + D-Fructose <=> ADP + D-Fructose 6-phosphate (R00760, EC 2.7.1.1). Catalysed by hexokinase: HXK2, GLK1.
D-Glucosamine => D-Glucosamine 6-phosphate. ATP + D-Glucosamine <=> ADP + D-Glucosamine 6-phosphate (R01961, EC 2.7.1.1). Catalysed by hexokinase: HXK2, GLK1.

## Modules complete in this genome
UDP-Glc biosynthesis, Glc => UDP-Glc (M00549)
UDP-Gal biosynthesis, Gal => UDP-Gal (M00554)
UDP-GlcNAc biosynthesis, eukaryotes, Fru-6P => UDP-GlcNAc (M00892)
GDP-Man biosynthesis, Man => GDP-Man (M01015)
GDP-Man biosynthesis, Fru-6P => GDP-Man (M01000)
